AGORA2 Escherichia coli KTE23: Geraniol degradation
Organism: Escherichia coli KTE23
4 reactions and 9 genes.

- Geranyl diphosphate + H2O ⇌ (3R)-Linalool + Diphosphate in the cytosol. geranyl-diphosphate diphosphate-lyase [(3R)-linalool-forming], encoded by WP_001295939.1 or WEE_RS15725.
- H2O + NAD+ + trans-Citral ⇌ Geranic acid + 2 H+ + NADH in the cytosol. geranial:NAD+ oxidoreductase, encoded by WEE_RS03630 or WP_001289165.1 or WP_000799949.1.
- 3-Hydroxy-5-methylhex-4-enoyl-CoA + NAD+ ⇌ 5-Methyl-3-oxo-4-hexenoyl-CoA + H+ + NADH in the cytosol. 3-hydroxy-5-methylhex-4-enoyl-CoA:NAD+ oxidoreductase, encoded by WEE_RS09160 or WEE_RS01320.
- 3-Hydroxy-3-(4-methylpent-3-en-1-yl)glutaryl-CoA ⇌ 7-Methyl-3-oxo-6-octenoyl-CoA + Acetate in the cytosol. 3-hydroxy-3-(4-methylpent-3-en-1-yl)glutaryl-CoA acetate-lyase, encoded by WEE_RS04645 or WP_000224714.1.